One subsystem of AGORA2 Agrobacterium tumefaciens CCNWGS0286, a genome-scale metabolic model of Agrobacterium tumefaciens CCNWGS0286, version 2.01: 15 reactions and 17 genes.

1. 5aizc decarboxylase, EC 4.1.1.21
   5-amino-1-(5-phospho-D-ribosyl)imidazole-4-carboxylate + H+ -> 5-amino-1-(5-phospho-D-ribosyl)imidazole + CO2  (cytosol)
   Genes: (ATCR1_RS13280 and ATCR1_RS13285) or ATCR1_RS13280 or ATCR1_RS13285

2. Adenosine Deaminase, EC 3.5.4.4
   Adenosine + H2O + H+ -> Inosine + Ammonium  (cytosol)
   Genes: ATCR1_RS16155

3. Purine-Nucleoside Phosphorylase (Inosine), EC 2.4.2.1, 2.4.2.15
   Inosine + phosphate <-> Hypoxanthine + alpha-D-Ribose 1-phosphate  (cytosol)
   Genes: ATCR1_RS16130 or ATCR1_RS03505

4. Purine-Nucleoside Phosphorylase (Deoxyinosine), EC 2.4.2.1, 2.4.2.4
   Deoxyinosine + phosphate <-> 2-Deoxy-D-ribose 1-phosphate + Hypoxanthine  (cytosol)
   Genes: ATCR1_RS16130 or ATCR1_RS03505

5. Purine-Nucleoside Phosphorylase (Deoxyadenosine), EC 2.4.2.1
   2-deoxyadenosine + phosphate <-> 2-Deoxy-D-ribose 1-phosphate + Adenine  (cytosol)
   Genes: ATCR1_RS16130 or ATCR1_RS03505

6. Purine-Nucleoside Phosphorylase (Deoxyguanosine), EC 2.4.2.1, 2.4.2.4
   Deoxyguanosine + phosphate <-> 2-Deoxy-D-ribose 1-phosphate + Guanine  (cytosol)
   Genes: ATCR1_RS03505 or ATCR1_RS16130

7. Guanine Deaminase, EC 3.5.4.3
   Guanine + H2O + H+ -> Ammonium + Xanthine  (cytosol)
   Genes: ATCR1_RS24060

8. Xanthine phosphoribosyltransferase, reversible, EC 2.4.2.22, 2.4.2.8
   Diphosphate + Xanthosine 5-phosphate <-> 5-Phospho-alpha-D-ribose 1-diphosphate + Xanthine  (cytosol)
   Genes: ATCR1_RS23085 or ATCR1_RS18340

9. Xanthine:NAD+ Oxidoreductase, EC 1.17.1.4
   H2O + NAD+ + Xanthine -> H+ + NADH + Urate  (cytosol)
   Genes: ATCR1_RS24090 and ATCR1_RS24085 and ATCR1_RS24090

10. Purine-Nucleoside Phosphorylase (Guanosine), EC 2.4.2.1, 2.4.2.15
   Guanosine + phosphate <-> Guanine + alpha-D-Ribose 1-phosphate  (cytosol)
   Genes: ATCR1_RS16130 or ATCR1_RS03505

11. adenosine hydrolase, EC 3.2.2.8
   Adenosine + H2O -> Adenine + D-ribose  (cytosol)
   Genes: ATCR1_RS02485 or ATCR1_RS09060 or ATCR1_RS04705

12. (S)(+)-Allantoin racemase
   Allantoin <-> (R)-Allantoin  (cytosol)
   Genes: ATCR1_RS18650

13. 5-Nucleotidase (IMP), EC 3.1.3.5, 3.1.3.99
   H2O + IMP -> Inosine + phosphate  (cytosol)
   Genes: ATCR1_RS13205

14. ureidoglycolate dehydrogenase, EC 1.1.1.154
   NAD+ + (-)-Ureidoglycolate -> H+ + NADH + Oxalureate  (cytosol)
   Genes: ATCR1_RS16285 or ATCR1_RS14330

15. (S)-urdglyc[c]:nad[c]P+ oxidoreductase, EC 1.1.1.154
   NADP+ + (-)-Ureidoglycolate <-> H+ + NADPH + Oxalureate  (cytosol)
   Genes: ATCR1_RS16285 or ATCR1_RS14330

Genes: ATCR1_RS13280, ATCR1_RS13285, ATCR1_RS16155, ATCR1_RS02485, ATCR1_RS09060, ATCR1_RS04705, ATCR1_RS18650, ATCR1_RS24060, ATCR1_RS13205, ATCR1_RS16130, ATCR1_RS03505, ATCR1_RS16285, ATCR1_RS14330, ATCR1_RS23085, ATCR1_RS18340, ATCR1_RS24090, ATCR1_RS24085

Subsystem: Purine catabolism